# Biosynthesis of amino acids - Coxiella burnetii RSA 331
KEGG pathway cbs01230
Organism: Coxiella burnetii RSA 331 (Prokaryotes > Bacteria > other Gammaproteobacteria > Coxiella)
Genes are placed on KEGG's reference pathway by orthology. The organism may not use every step.
Class: Pathway map

This map presents a modular architecture of the biosynthesis pathways of twenty amino acids, which may be viewed as consisting of the core part and its extensions. The core part is the KEGG module for conversion of three-carbon compounds from glyceraldehyde-3P to pyruvate, together with the pathways around serine and glycine. This KEGG module is the most conserved one in the KEGG MODULE database and is found in almost all the completely sequenced genomes. The extensions are the pathways containing the reaction modules RM001, RM033, RM032, and RM002 for biosynthesis of branched-chain amino acids (left) and basic amino acids (bottom), and the pathways for biosynthesis of histidine and aromatic amino acids (top right). It is interesting to note that the so-called essential amino acids that cannot be synthesized in human and other organisms generally appear in these extensions. Furthermore, the bottom extension of basic amino acids appears to be most divergent containing multiple pathways for lysine biosynthesis and multiple gene sets for arginine biosynthesis.

Shikimate pathway, phosphoenolpyruvate + erythrose-4P => chorismate (module M00022, complete in this genome):
1. Phosphoenolpyruvate + D-Erythrose 4-phosphate => 2-Dehydro-3-deoxy-D-arabino-heptonate 7-phosphate. Phosphoenolpyruvate + D-Erythrose 4-phosphate + H2O <=> 2-Dehydro-3-deoxy-D-arabino-heptonate 7-phosphate + Orthophosphate (R01826, EC 2.5.1.54). Catalysed by 3-deoxy-7-phosphoheptulonate synthase: COXBURSA331_A0957.
2. 2-Dehydro-3-deoxy-D-arabino-heptonate 7-phosphate => 3-Dehydroquinate. 2-Dehydro-3-deoxy-D-arabino-heptonate 7-phosphate <=> 3-Dehydroquinate + Orthophosphate (R03083, EC 4.2.3.4). Catalysed by 3-dehydroquinate synthase: aroB (COXBURSA331_A2098).
3. 3-Dehydroquinate => 3-Dehydroshikimate. 3-Dehydroquinate <=> 3-Dehydroshikimate + H2O (R03084, EC 4.2.1.10). Catalysed by 3-dehydroquinate dehydratase I: aroD (COXBURSA331_A0010).
4. 3-Dehydroshikimate => Shikimate. Shikimate + NADP+ <=> 3-Dehydroshikimate + NADPH + H+ (R02413, EC 1.1.1.25). Catalysed by shikimate dehydrogenase: aroE (COXBURSA331_A2191).
5. Shikimate => Shikimate 3-phosphate. ATP + Shikimate <=> ADP + Shikimate 3-phosphate (R02412, EC 2.7.1.71). Catalysed by shikimate kinase: aroK (COXBURSA331_A2097).
6. Shikimate 3-phosphate => 5-O-(1-Carboxyvinyl)-3-phosphoshikimate. Phosphoenolpyruvate + Shikimate 3-phosphate <=> Orthophosphate + 5-O-(1-Carboxyvinyl)-3-phosphoshikimate (R03460, EC 2.5.1.19). Catalysed by 3-phosphoshikimate 1-carboxyvinyltransferase: aroA (COXBURSA331_A0640).
7. 5-O-(1-Carboxyvinyl)-3-phosphoshikimate => Chorismate. 5-O-(1-Carboxyvinyl)-3-phosphoshikimate <=> Chorismate + Orthophosphate (R01714, EC 4.2.3.5). Catalysed by chorismate synthase: aroC (COXBURSA331_A1076).

Glycolysis, core module involving three-carbon compounds (module M00002, complete in this genome):
1. Glycerone phosphate <=> D-Glyceraldehyde 3-phosphate. D-Glyceraldehyde 3-phosphate <=> Glycerone phosphate (R01015, EC 5.3.1.1). Catalysed by triosephosphate isomerase (TIM): tpiA (COXBURSA331_A1621).
2. D-Glyceraldehyde 3-phosphate <=> 3-Phospho-D-glyceroyl phosphate. D-Glyceraldehyde 3-phosphate + Orthophosphate + NAD+ <=> 3-Phospho-D-glyceroyl phosphate + NADH + H+ (R01061, EC 1.2.1.12). Catalysed by glyceraldehyde 3-phosphate dehydrogenase (phosphorylating): gap (COXBURSA331_A1980).
3. 3-Phospho-D-glyceroyl phosphate <=> 3-Phospho-D-glycerate. ATP + 3-Phospho-D-glycerate <=> ADP + 3-Phospho-D-glyceroyl phosphate (R01512, EC 2.7.2.3). Catalysed by phosphoglycerate kinase: pgk (COXBURSA331_A1979).
4. 3-Phospho-D-glycerate <=> 2-Phospho-D-glycerate. 2-Phospho-D-glycerate <=> 3-Phospho-D-glycerate (R01518, EC 5.4.2.12). Catalysed by 2,3-bisphosphoglycerate-independent phosphoglycerate mutase: gpmI (COXBURSA331_A1720).
5. 2-Phospho-D-glycerate <=> Phosphoenolpyruvate. 2-Phospho-D-glycerate <=> Phosphoenolpyruvate + H2O (R00658, EC 4.2.1.11). Catalysed by enolase 1/2/3: eno (COXBURSA331_A1865).
6. Phosphoenolpyruvate => Pyruvate. ATP + Pyruvate <=> ADP + Phosphoenolpyruvate (R00200, EC 2.7.1.40). Catalysed by pyruvate kinase: pyk (COXBURSA331_A1978).

Pentose phosphate pathway, non-oxidative phase, fructose-6P => ribose-5P (module M00007, complete in this genome):
1. D-Fructose 6-phosphate + D-Glyceraldehyde 3-phosphate <=> D-Erythrose 4-phosphate + D-Xylulose 5-phosphate (R01067, EC 2.2.1.1). Catalysed by transketolase: tkt (COXBURSA331_A1981).
2. D-Erythrose 4-phosphate + D-Fructose 6-phosphate <=> Sedoheptulose 7-phosphate + D-Glyceraldehyde 3-phosphate. Sedoheptulose 7-phosphate + D-Glyceraldehyde 3-phosphate <=> D-Erythrose 4-phosphate + D-Fructose 6-phosphate (R08575, EC 2.2.1.2). Catalysed by transaldolase: COXBURSA331_A0793.
3. Sedoheptulose 7-phosphate + D-Glyceraldehyde 3-phosphate <=> D-Ribose 5-phosphate + D-Xylulose 5-phosphate (R01641, EC 2.2.1.1). Catalysed by transketolase: tkt.
4. D-Xylulose 5-phosphate <=> D-Ribulose 5-phosphate. D-Ribulose 5-phosphate <=> D-Xylulose 5-phosphate (R01529, EC 5.1.3.1). Catalysed by ribulose-phosphate 3-epimerase: rpe (COXBURSA331_A2074).
5. D-Ribulose 5-phosphate <=> D-Ribose 5-phosphate. D-Ribose 5-phosphate <=> D-Ribulose 5-phosphate (R01056, EC 5.3.1.6). Catalysed by ribose 5-phosphate isomerase A: rpiA (COXBURSA331_A2178).

Serine biosynthesis, glycerate-3P => serine (module M00020, complete in this genome):
1. 3-Phospho-D-glycerate <=> 3-Phosphonooxypyruvate. 3-Phospho-D-glycerate + NAD+ <=> 3-Phosphonooxypyruvate + NADH + H+ (R01513, EC 1.1.1.95). Catalysed by D-3-phosphoglycerate dehydrogenase / 2-oxoglutarate reductase: COXBURSA331_A1924.
2. 3-Phosphonooxypyruvate <=> O-Phospho-L-serine. O-Phospho-L-serine + 2-Oxoglutarate <=> 3-Phosphonooxypyruvate + L-Glutamate (R04173, EC 2.6.1.52). Catalysed by phosphoserine aminotransferase: serC (COXBURSA331_A0639).
3. O-Phospho-L-serine => L-Serine. O-Phospho-L-serine + H2O <=> L-Serine + Orthophosphate (R00582, EC 3.1.3.3). Catalysed by phosphoserine phosphatase: COXBURSA331_A1922.

Citrate cycle, first carbon oxidation, oxaloacetate => 2-oxoglutarate (module M00010, complete in this genome):
1. Oxaloacetate + Acetyl-CoA => Citrate. Citrate + CoA <=> Acetyl-CoA + H2O + Oxaloacetate (R00351, EC 2.3.3.1, 2.3.3.5). Catalysed by citrate synthase: gltA (COXBURSA331_A1570); 2-methylcitrate synthase: prpC (COXBURSA331_A1176).
2. Citrate => Isocitrate. Citrate <=> cis-Aconitate + H2O (R01325, EC 4.2.1.3). Catalysed by aconitate hydratase: acnA (COXBURSA331_A1910). Then: Isocitrate <=> cis-Aconitate + H2O (R01900, EC 4.2.1.3). Catalysed by aconitate hydratase: acnA. Alternatively: Citrate <=> Isocitrate (R01324, EC 4.2.1.3). Catalysed by aconitate hydratase: acnA.
3. Isocitrate => 2-Oxoglutarate. Isocitrate + NADP+ <=> Oxalosuccinate + NADPH + H+ (R01899, EC 1.1.1.42). Catalysed by isocitrate dehydrogenase: icd (COXBURSA331_A1349). Then: Oxalosuccinate <=> 2-Oxoglutarate + CO2 (R00268, EC 1.1.1.42). Catalysed by isocitrate dehydrogenase: icd. Alternatively: Isocitrate + NADP+ <=> 2-Oxoglutarate + CO2 + NADPH + H+ (R00267, EC 1.1.1.42). Catalysed by isocitrate dehydrogenase: icd.

Lysine biosynthesis, succinyl-DAP pathway, aspartate => lysine (module M00016, partly present):
1. L-Aspartate => 4-Phospho-L-aspartate. ATP + L-Aspartate <=> ADP + 4-Phospho-L-aspartate (R00480, EC 2.7.2.4). Catalysed by aspartate kinase: lysC (COXBURSA331_A0884).
2. 4-Phospho-L-aspartate => L-Aspartate 4-semialdehyde. L-Aspartate 4-semialdehyde + Orthophosphate + NADP+ <=> 4-Phospho-L-aspartate + NADPH + H+ (R02291, EC 1.2.1.11). Catalysed by aspartate-semialdehyde dehydrogenase: asd (COXBURSA331_A1074).
3. L-Aspartate 4-semialdehyde => (2S,4S)-4-Hydroxy-2,3,4,5-tetrahydrodipicolinate. L-Aspartate 4-semialdehyde + Pyruvate <=> (2S,4S)-4-Hydroxy-2,3,4,5-tetrahydrodipicolinate + H2O (R10147, EC 4.3.3.7). Catalysed by 4-hydroxy-tetrahydrodipicolinate synthase: dapA (COXBURSA331_A1365).
4. (2S,4S)-4-Hydroxy-2,3,4,5-tetrahydrodipicolinate => 2,3,4,5-Tetrahydrodipicolinate. 2,3,4,5-Tetrahydrodipicolinate + NAD+ + H2O <=> (2S,4S)-4-Hydroxy-2,3,4,5-tetrahydrodipicolinate + NADH + H+ (R04198, EC 1.17.1.8). Catalysed by 4-hydroxy-tetrahydrodipicolinate reductase: dapB (COXBURSA331_A1896). Alternatively: 2,3,4,5-Tetrahydrodipicolinate + NADP+ + H2O <=> (2S,4S)-4-Hydroxy-2,3,4,5-tetrahydrodipicolinate + NADPH + H+ (R04199, EC 1.17.1.8). Catalysed by 4-hydroxy-tetrahydrodipicolinate reductase: dapB.
5. 2,3,4,5-Tetrahydrodipicolinate => N-Succinyl-2-L-amino-6-oxoheptanedioate. Succinyl-CoA + 2,3,4,5-Tetrahydrodipicolinate + H2O <=> CoA + N-Succinyl-2-L-amino-6-oxoheptanedioate (R04365, EC 2.3.1.117). Catalysed by 2,3,4,5-tetrahydropyridine-2,6-dicarboxylate N-succinyltransferase: dapD (COXBURSA331_A0782).
6. N-Succinyl-2-L-amino-6-oxoheptanedioate => N-Succinyl-LL-2,6-diaminoheptanedioate. Reaction R04475. No gene is listed for this step.
7. N-Succinyl-LL-2,6-diaminoheptanedioate => LL-2,6-Diaminoheptanedioate. N-Succinyl-LL-2,6-diaminoheptanedioate + H2O <=> Succinate + LL-2,6-Diaminoheptanedioate (R02734, EC 3.5.1.18). Catalysed by succinyl-diaminopimelate desuccinylase: dapE (COXBURSA331_A0781).
8. LL-2,6-Diaminoheptanedioate <=> meso-2,6-Diaminoheptanedioate (R02735, EC 5.1.1.7). Catalysed by diaminopimelate epimerase: dapF (COXBURSA331_A0113).
9. meso-2,6-Diaminoheptanedioate => L-Lysine. Reaction R00451. No gene is listed for this step.

Formaldehyde assimilation, ribulose monophosphate pathway (module M00345, partly present):
1. D-Ribulose 5-phosphate + Formaldehyde <=> D-arabino-Hex-3-ulose 6-phosphate. Reaction R05338. No gene is listed for this step.
2. D-arabino-Hex-3-ulose 6-phosphate <=> D-Fructose 6-phosphate. Reaction R05339. No gene is listed for this step.
3. D-Fructose 6-phosphate <=> D-Fructose 1,6-bisphosphate. ATP + D-Fructose 6-phosphate <=> ADP + D-Fructose 1,6-bisphosphate (R00756, EC 2.7.1.11). Catalysed by 6-phosphofructokinase 1: pfkA (COXBURSA331_A0448); ATP-dependent phosphofructokinase / diphosphate-dependent phosphofructokinase: COXBURSA331_A1422.
4. D-Fructose 1,6-bisphosphate <=> D-Glyceraldehyde 3-phosphate. D-Fructose 1,6-bisphosphate <=> Glycerone phosphate + D-Glyceraldehyde 3-phosphate (R01068, EC 4.1.2.13). Catalysed by fructose 1,6-bisphosphate aldolase/phosphatase: COXBURSA331_A0625; fructose-bisphosphate aldolase, class II: fba (COXBURSA331_A1974).

Further reactions:
3-Methyl-2-oxobutanoic acid <=> L-Valine. L-Valine + 2-Oxoglutarate <=> 3-Methyl-2-oxobutanoic acid + L-Glutamate (R01214, EC 2.6.1.42). Catalysed by branched-chain amino acid aminotransferase: COXBURSA331_A0525.
(S)-3-Methyl-2-oxopentanoic acid <=> L-Isoleucine. L-Isoleucine + 2-Oxoglutarate <=> (S)-3-Methyl-2-oxopentanoic acid + L-Glutamate (R02199, EC 2.6.1.42). Catalysed by branched-chain amino acid aminotransferase: COXBURSA331_A0525.
L-Cystathionine => L-Homocysteine. L-Cystathionine + H2O <=> L-Homocysteine + Ammonia + Pyruvate (R01286, EC 4.4.1.13). Catalysed by cysteine-S-conjugate beta-lyase: COXBURSA331_A0058.
L-Homocysteine => L-Methionine. 5-Methyltetrahydropteroyltri-L-glutamate + L-Homocysteine <=> Tetrahydropteroyltri-L-glutamate + L-Methionine (R04405, EC 2.1.1.14). Catalysed by 5-methyltetrahydropteroyltriglutamate--homocysteine methyltransferase: metE (COXBURSA331_A0035).
L-Methionine => S-Adenosyl-L-methionine. Orthophosphate + Diphosphate + S-Adenosyl-L-methionine <=> ATP + L-Methionine + H2O (R00177, EC 2.5.1.6). Catalysed by S-adenosylmethionine synthetase: metK (COXBURSA331_A0053).
N-(5-Phospho-D-ribosyl)anthranilate <=> 1-(2-Carboxyphenylamino)-1-deoxy-D-ribulose 5-phosphate (R03509, EC 5.3.1.24). Catalysed by phosphoribosylanthranilate isomerase: trpBF (COXBURSA331_A1306).
Indoleglycerol phosphate => L-Tryptophan. L-Serine + Indoleglycerol phosphate <=> L-Tryptophan + D-Glyceraldehyde 3-phosphate + H2O (R02722, EC 4.2.1.20). Catalysed by tryptophan synthase alpha chain: trpA (COXBURSA331_A1308); tryptophan synthase beta chain: trpBF.
(S)-1-Pyrroline-5-carboxylate => L-Proline. L-Proline + NADP+ <=> (S)-1-Pyrroline-5-carboxylate + NADPH + H+ (R01251, EC 1.5.1.2). Catalysed by pyrroline-5-carboxylate reductase: proC (COXBURSA331_A2215).
Phenylpyruvate => L-Phenylalanine. L-Phenylalanine + 2-Oxoglutarate <=> Phenylpyruvate + L-Glutamate (R00694, EC 2.6.1.1). Catalysed by aspartate aminotransferase: aspC (COXBURSA331_A0630).
3-(4-Hydroxyphenyl)pyruvate => L-Tyrosine. L-Tyrosine + 2-Oxoglutarate <=> 3-(4-Hydroxyphenyl)pyruvate + L-Glutamate (R00734, EC 2.6.1.1). Catalysed by aspartate aminotransferase: aspC.
O-Acetyl-L-serine + Hydrogen sulfide => L-Cysteine. O-Acetyl-L-serine + Hydrogen sulfide <=> L-Cysteine + Acetate (R00897, EC 2.5.1.47). Catalysed by cysteine synthase: COXBURSA331_A0059.
D-Ribose 5-phosphate => 5-Phospho-alpha-D-ribose 1-diphosphate. ATP + D-Ribose 5-phosphate <=> AMP + 5-Phospho-alpha-D-ribose 1-diphosphate (R01049, EC 2.7.6.1). Catalysed by ribose-phosphate pyrophosphokinase: prs (COXBURSA331_A2030).
L-Aspartate <=> Oxaloacetate. L-Aspartate + 2-Oxoglutarate <=> Oxaloacetate + L-Glutamate (R00355, EC 2.6.1.1). Catalysed by aspartate aminotransferase: aspC.
L-Aspartate => L-Asparagine. ATP + L-Aspartate + L-Glutamine + H2O <=> AMP + Diphosphate + L-Asparagine + L-Glutamate (R00578, EC 6.3.5.4). Catalysed by asparagine synthase (glutamine-hydrolysing): asnB1 (COXBURSA331_A1110), asnB2 (COXBURSA331_A1119).
L-Glutamate => L-Glutamine. ATP + L-Glutamate + Ammonia <=> ADP + Orthophosphate + L-Glutamine (R00253, EC 6.3.1.2). Catalysed by glutamine synthetase: glnA (COXBURSA331_A0614).
Glycine <=> L-Serine. 5,10-Methylenetetrahydrofolate + Glycine + H2O <=> Tetrahydrofolate + L-Serine (R00945, EC 2.1.2.1). Catalysed by glycine hydroxymethyltransferase: glyA (COXBURSA331_A1580).
L-Serine => Pyruvate. L-Serine <=> Pyruvate + Ammonia (R00220, EC 4.3.1.17). Catalysed by L-serine dehydratase: sdaA (COXBURSA331_A0288).
L-Ornithine => L-Proline. L-Ornithine <=> L-Proline + Ammonia (R00671, EC 4.3.1.12). Catalysed by ornithine cyclodeaminase: arcB (COXBURSA331_A1919).
(S)-1-Pyrroline-5-carboxylate => L-Proline. L-Proline + NAD+ <=> (S)-1-Pyrroline-5-carboxylate + NADH + H+ (R01248, EC 1.5.1.2). Catalysed by pyrroline-5-carboxylate reductase: proC.
O-Phospho-L-serine => L-Cysteine. O-Phospho-L-serine + Hydrogen sulfide <=> L-Cysteine + Orthophosphate (R07274, EC 2.5.1.47). Catalysed by cysteine synthase: COXBURSA331_A0059.
L-Leucine <=> 4-Methyl-2-oxopentanoate. L-Leucine + 2-Oxoglutarate <=> 4-Methyl-2-oxopentanoate + L-Glutamate (R01090, EC 2.6.1.42). Catalysed by branched-chain amino acid aminotransferase: COXBURSA331_A0525.

Modules complete in this genome:
Serine biosynthesis, glycerate-3P => serine (M00020)
Shikimate pathway, phosphoenolpyruvate + erythrose-4P => chorismate (M00022)
Citrate cycle, first carbon oxidation, oxaloacetate => 2-oxoglutarate (M00010)
Glycolysis, core module involving three-carbon compounds (M00002)
PRPP biosynthesis, ribose-5P => PRPP (M00005)
Pentose phosphate pathway, non-oxidative phase, fructose-6P => ribose-5P (M00007)
